Metabolic pathways - Mannheimia haemolytica 89010807N (part 3 of 6)
KEGG pathway mhaq01100
Organism: Mannheimia haemolytica 89010807N (Prokaryotes > Bacteria > other Gammaproteobacteria > Mannheimia)
Genes are placed on KEGG's reference pathway by orthology. The organism may not use every step.

Coenzyme A biosynthesis, pantothenate => CoA (module M00120, complete in this genome)
Step 1: Pantothenate <=> D-4'-Phosphopantothenate. ATP + Pantothenate <=> ADP + D-4'-Phosphopantothenate (R03018, EC 2.7.1.33). Catalysed by type I pantothenate kinase: WC39_13105.
Step 2: D-4'-Phosphopantothenate <=> (R)-4'-Phosphopantothenoyl-L-cysteine. CTP + D-4'-Phosphopantothenate + L-Cysteine <=> CMP + Diphosphate + (R)-4'-Phosphopantothenoyl-L-cysteine (R04231, EC 6.3.2.5). Catalysed by phosphopantothenoylcysteine decarboxylase / phosphopantothenate---cysteine ligase: WC39_12240.
Step 3: (R)-4'-Phosphopantothenoyl-L-cysteine <=> Pantetheine 4'-phosphate. (R)-4'-Phosphopantothenoyl-L-cysteine <=> Pantetheine 4'-phosphate + CO2 (R03269, EC 4.1.1.36). Catalysed by phosphopantothenoylcysteine decarboxylase / phosphopantothenate---cysteine ligase: WC39_12240.
Step 4: Pantetheine 4'-phosphate <=> Dephospho-CoA. ATP + Pantetheine 4'-phosphate <=> Diphosphate + Dephospho-CoA (R03035, EC 2.7.7.3). Catalysed by pantetheine-phosphate adenylyltransferase: coaD (WC39_04215).
Step 5: Dephospho-CoA <=> CoA. ATP + Dephospho-CoA <=> ADP + CoA (R00130, EC 2.7.1.24). Catalysed by dephospho-CoA kinase: WC39_08810.

Biotin biosynthesis, pimeloyl-ACP/CoA => biotin (module M00123, complete in this genome)
Step 1: Pimeloyl-[acyl-carrier protein] <=> 8-Amino-7-oxononanoate. Pimeloyl-[acyl-carrier protein] + L-Alanine <=> 8-Amino-7-oxononanoate + Acyl-carrier protein + CO2 (R10124, EC 2.3.1.47). Catalysed by 8-amino-7-oxononanoate synthase: WC39_09155.
Step 2: New starting compound: Pimeloyl-CoA <=> 8-Amino-7-oxononanoate. Pimeloyl-CoA + L-Alanine <=> 8-Amino-7-oxononanoate + CoA + CO2 (R03210, EC 2.3.1.47). Catalysed by 8-amino-7-oxononanoate synthase: WC39_09155.
Step 3: 8-Amino-7-oxononanoate <=> 7,8-Diaminononanoate. S-Adenosyl-L-methionine + 8-Amino-7-oxononanoate <=> S-Adenosyl-4-methylthio-2-oxobutanoate + 7,8-Diaminononanoate (R03231, EC 2.6.1.62). Catalysed by adenosylmethionine---8-amino-7-oxononanoate aminotransferase: WC39_09150.
Step 4: 7,8-Diaminononanoate <=> Dethiobiotin. ATP + 7,8-Diaminononanoate + CO2 <=> ADP + Orthophosphate + Dethiobiotin (R03182, EC 6.3.3.3). Catalysed by dethiobiotin synthetase: WC39_07260, WC39_09170.
Step 5: Dethiobiotin <=> Biotin. Dethiobiotin + Sulfur donor + 2 S-Adenosyl-L-methionine + 2 e- + 2 H+ <=> Biotin + 2 L-Methionine + 2 5'-Deoxyadenosine (R01078, EC 2.8.1.6). Catalysed by biotin synthase: WC39_08675.

Ascorbate degradation, ascorbate => D-xylulose-5P (module M00550, complete in this genome)
Step 1: Ascorbate <=> L-Ascorbate 6-phosphate. Protein N(pi)-phospho-L-histidine + Ascorbate <=> Protein histidine + L-Ascorbate 6-phosphate (R07671, EC 2.7.1.194). Catalysed by ascorbate PTS system EIIA or EIIAB component: WC39_00925; ascorbate PTS system EIIB component: WC39_00945, WC39_01065.
Step 2: L-Ascorbate 6-phosphate <=> 3-Dehydro-L-gulonate 6-phosphate. L-Ascorbate 6-phosphate + H2O <=> 3-Dehydro-L-gulonate 6-phosphate (R07677, EC 3.1.1.-). Catalysed by L-ascorbate 6-phosphate lactonase: WC39_00950.
Step 3: 3-Dehydro-L-gulonate 6-phosphate <=> L-Xylulose 5-phosphate. 3-Dehydro-L-gulonate 6-phosphate + H+ <=> L-Xylulose 5-phosphate + CO2 (R07125, EC 4.1.1.85). Catalysed by 3-dehydro-L-gulonate-6-phosphate decarboxylase: ulaD (WC39_00920).
Step 4: L-Xylulose 5-phosphate <=> L-Ribulose 5-phosphate. L-Ribulose 5-phosphate <=> L-Xylulose 5-phosphate (R03244, EC 5.1.3.22). Catalysed by L-ribulose-5-phosphate 3-epimerase: WC39_00960.
Step 5: L-Ribulose 5-phosphate <=> D-Xylulose 5-phosphate (R05850, EC 5.1.3.4). Catalysed by L-ribulose-5-phosphate 4-epimerase: araD (WC39_00965).

Molybdenum cofactor biosynthesis, GTP => molybdenum cofactor (module M00880, complete in this genome)
Step 1: GTP <=> (8S)-3',8-Cyclo-7,8-dihydroguanosine 5'-triphosphate. GTP + S-Adenosyl-L-methionine + Reduced acceptor <=> (8S)-3',8-Cyclo-7,8-dihydroguanosine 5'-triphosphate + 5'-Deoxyadenosine + L-Methionine + Acceptor (R09394, EC 4.1.99.22). Catalysed by GTP 3',8-cyclase: moaA (WC39_06960).
Step 2: (8S)-3',8-Cyclo-7,8-dihydroguanosine 5'-triphosphate <=> Precursor Z. (8S)-3',8-Cyclo-7,8-dihydroguanosine 5'-triphosphate + H2O <=> Precursor Z + Diphosphate (R11372, EC 4.6.1.17). Catalysed by cyclic pyranopterin monophosphate synthase: moaC (WC39_06955).
Step 3: Precursor Z <=> Molybdopterin. Precursor Z + 2 Thiocarboxy-[sulfur-carrier protein] <=> Molybdopterin + 2 Sulfur-carrier protein (R09395, EC 2.8.1.12). Catalysed by molybdopterin synthase catalytic subunit: moaE (WC39_06945).
Step 4: Molybdopterin <=> Adenylated molybdopterin. ATP + Molybdopterin <=> Diphosphate + Adenylated molybdopterin (R09726, EC 2.7.7.75). Catalysed by molybdopterin adenylyltransferase: mogA (WC39_13130).
Step 5: Adenylated molybdopterin <=> Molybdoenzyme molybdenum cofactor. Adenylated molybdopterin + Molybdate <=> Molybdoenzyme molybdenum cofactor + AMP + H2O (R09735, EC 2.10.1.1). Catalysed by molybdopterin molybdotransferase: WC39_04880.

Adenine ribonucleotide biosynthesis, IMP => ADP,ATP (module M00049, complete in this genome)
Step 1: IMP <=> N6-(1,2-Dicarboxyethyl)-AMP. GTP + IMP + L-Aspartate <=> GDP + Orthophosphate + N6-(1,2-Dicarboxyethyl)-AMP (R01135, EC 6.3.4.4). Catalysed by adenylosuccinate synthase: WC39_04405.
Step 2: N6-(1,2-Dicarboxyethyl)-AMP <=> AMP. N6-(1,2-Dicarboxyethyl)-AMP <=> Fumarate + AMP (R01083, EC 4.3.2.2). Catalysed by adenylosuccinate lyase: WC39_05140.
Step 3: AMP <=> ADP. ATP + AMP <=> 2 ADP (R00127, EC 2.7.4.3). Catalysed by adenylate kinase: WC39_10630.
Step 4: ADP <=> ATP. ATP + NDP <=> ADP + Nucleoside triphosphate (R00331, EC 2.7.4.6). Catalysed by nucleoside-diphosphate kinase: WC39_09770.

CMP-KDO biosynthesis, ribulose-5P => CMP-KDO (module M00063, complete in this genome)
Step 1: D-Ribulose 5-phosphate <=> D-Arabinose 5-phosphate. D-Arabinose 5-phosphate <=> D-Ribulose 5-phosphate (R01530, EC 5.3.1.13). Catalysed by arabinose-5-phosphate isomerase: WC39_13515.
Step 2: D-Arabinose 5-phosphate <=> 3-Deoxy-D-manno-octulosonate 8-phosphate. 3-Deoxy-D-manno-octulosonate 8-phosphate + Orthophosphate <=> Phosphoenolpyruvate + D-Arabinose 5-phosphate + H2O (R03254, EC 2.5.1.55). Catalysed by 2-dehydro-3-deoxyphosphooctonate aldolase (KDO 8-P synthase): WC39_03125.
Step 3: 3-Deoxy-D-manno-octulosonate 8-phosphate <=> 3-Deoxy-D-manno-octulosonate. 3-Deoxy-D-manno-octulosonate 8-phosphate + H2O <=> 3-Deoxy-D-manno-octulosonate + Orthophosphate (R03350, EC 3.1.3.45). Catalysed by 3-deoxy-D-manno-octulosonate 8-phosphate phosphatase (KDO 8-P phosphatase): WC39_02265.
Step 4: 3-Deoxy-D-manno-octulosonate <=> CMP-3-deoxy-D-manno-octulosonate. CTP + 3-Deoxy-D-manno-octulosonate <=> Diphosphate + CMP-3-deoxy-D-manno-octulosonate (R03351, EC 2.7.7.38). Catalysed by 3-deoxy-manno-octulosonate cytidylyltransferase (CMP-KDO synthetase): WC39_03540.

Galactose degradation, Leloir pathway, galactose => alpha-D-glucose-1P (module M00632, complete in this genome)
Step 1: D-Galactose <=> alpha-D-Galactose (R10619, EC 5.1.3.3). Catalysed by aldose 1-epimerase: WC39_10055.
Step 2: alpha-D-Galactose <=> alpha-D-Galactose 1-phosphate. ATP + alpha-D-Galactose <=> ADP + alpha-D-Galactose 1-phosphate (R01092, EC 2.7.1.6). Catalysed by galactokinase: WC39_10050.
Step 3: alpha-D-Galactose 1-phosphate + UDP-glucose <=> UDP-alpha-D-galactose + D-Glucose 1-phosphate. UDP-glucose + alpha-D-Galactose 1-phosphate <=> D-Glucose 1-phosphate + UDP-alpha-D-galactose (R00955, EC 2.7.7.12). Catalysed by UDPglucose--hexose-1-phosphate uridylyltransferase: WC39_10045.
Step 4: UDP-alpha-D-galactose <=> UDP-glucose. UDP-glucose <=> UDP-alpha-D-galactose (R00291, EC 5.1.3.2). Catalysed by UDP-glucose 4-epimerase: WC39_10530.

Leucine biosynthesis, 2-oxoisovalerate => 2-oxoisocaproate (module M00432, complete in this genome)
Step 1: 3-Methyl-2-oxobutanoic acid + Acetyl-CoA <=> alpha-Isopropylmalate. alpha-Isopropylmalate + CoA <=> Acetyl-CoA + 3-Methyl-2-oxobutanoic acid + H2O (R01213, EC 2.3.3.13). Catalysed by 2-isopropylmalate synthase: WC39_09480.
Step 2: alpha-Isopropylmalate => (2R,3S)-3-Isopropylmalate. alpha-Isopropylmalate <=> 2-Isopropylmaleate + H2O (R03968, EC 4.2.1.33). Catalysed by 3-isopropylmalate/(R)-2-methylmalate dehydratase large subunit: WC39_11275; 3-isopropylmalate/(R)-2-methylmalate dehydratase small subunit: leuD (WC39_11280). Then: (2R,3S)-3-Isopropylmalate <=> 2-Isopropylmaleate + H2O (R04001, EC 4.2.1.33). Catalysed by 3-isopropylmalate/(R)-2-methylmalate dehydratase large subunit: WC39_11275; 3-isopropylmalate/(R)-2-methylmalate dehydratase small subunit: leuD.
Step 3: (2R,3S)-3-Isopropylmalate <=> 4-Methyl-2-oxopentanoate. (2R,3S)-3-Isopropylmalate + NAD+ <=> (2S)-2-Isopropyl-3-oxosuccinate + NADH + H+ (R04426, EC 1.1.1.85). Catalysed by 3-isopropylmalate dehydrogenase: WC39_06160. Then: 4-Methyl-2-oxopentanoate + CO2 <=> (2S)-2-Isopropyl-3-oxosuccinate (R01652). Non-enzymatic.

Fatty acid biosynthesis, initiation (module M00082, complete in this genome)
Step 1: Acetyl-CoA <=> Malonyl-CoA. ATP + Acetyl-CoA + HCO3- <=> ADP + Orthophosphate + Malonyl-CoA (R00742, EC 6.4.1.2). Catalysed by acetyl-CoA carboxylase, biotin carboxylase subunit: WC39_12795; acetyl-CoA carboxylase carboxyl transferase subunit alpha: WC39_00990; acetyl-CoA carboxylase carboxyl transferase subunit beta: WC39_06920; acetyl-CoA carboxylase biotin carboxyl carrier protein: WC39_12790.
Step 2: Malonyl-CoA <=> Malonyl-[acyl-carrier protein]. Malonyl-CoA + Acyl-carrier protein <=> CoA + Malonyl-[acyl-carrier protein] (R01626, EC 2.3.1.39). Catalysed by [acyl-carrier-protein] S-malonyltransferase: WC39_01840.
Step 3: From the substrate of step 1: Acetyl-CoA <=> Acetyl-[acyl-carrier protein]. Reaction R01624. No gene is listed for this step.
Step 4: Acetyl-[acyl-carrier protein] + Malonyl-[acyl-carrier protein] <=> Acetoacetyl-[acp]. Reaction R04355 (WC39_01100, WC39_03465, WC39_01120), as in step 1 of module M00083.
- Alternative to steps 3-4: Acetyl-CoA + Malonyl-[acyl-carrier protein] <=> Acetoacetyl-[acp]. Acetyl-CoA + Malonyl-[acyl-carrier protein] <=> Acetoacetyl-[acp] + CoA + CO2 (R10707, EC 2.3.1.180). Catalysed by 3-oxoacyl-[acyl-carrier-protein] synthase III: WC39_01130, WC39_01980.

Lipoic acid biosynthesis, plants and bacteria, octanoyl-ACP => dihydrolipoyl-E2/H (module M00881, complete in this genome)
Step 1: Octanoyl-[acp] <=> [Lipoyl-carrier protein E2]-N6-octanoyl-L-lysine. Octanoyl-[acp] + Lipoyl-carrier protein E2 <=> [Lipoyl-carrier protein E2]-N6-octanoyl-L-lysine + Acyl-carrier protein (R12427, EC 2.3.1.181). Catalysed by lipoyl(octanoyl) transferase: WC39_00625.
Step 2: [Lipoyl-carrier protein E2]-N6-octanoyl-L-lysine <=> Enzyme N6-(dihydrolipoyl)lysine. [Lipoyl-carrier protein E2]-N6-octanoyl-L-lysine + [Fe-S] cluster scaffold protein carrying a [4Fe-4S]2+ cluster + 2 S-Adenosyl-L-methionine + 2 Reduced [2Fe-2S] ferredoxin + 8 H+ <=> Enzyme N6-(dihydrolipoyl)lysine + [Fe-S] cluster scaffold protein + 2 Hydrogen sulfide + 4 Fe2+ + 2 L-Methionine + 2 5'-Deoxyadenosine + 2 Oxidized [2Fe-2S] ferredoxin (R12423, EC 2.8.1.8). Catalysed by lipoyl synthase: WC39_00630.
Step 3: From the substrate of step 1: Octanoyl-[acp] <=> [Glycine cleavage system H]-N6-octanoyl-L-lysine. Octanoyl-[acp] + Glycine cleavage system H <=> [Glycine cleavage system H]-N6-octanoyl-L-lysine + Acyl-carrier protein (R12428, EC 2.3.1.181). Catalysed by lipoyl(octanoyl) transferase: WC39_00625.
Step 4: [Glycine cleavage system H]-N6-octanoyl-L-lysine <=> Dihydrolipoylprotein. [Glycine cleavage system H]-N6-octanoyl-L-lysine + [Fe-S] cluster scaffold protein carrying a [4Fe-4S]2+ cluster + 2 S-Adenosyl-L-methionine + 2 Reduced [2Fe-2S] ferredoxin + 8 H+ <=> Dihydrolipoylprotein + [Fe-S] cluster scaffold protein + 2 Hydrogen sulfide + 4 Fe2+ + 2 L-Methionine + 2 5'-Deoxyadenosine + 2 Oxidized [2Fe-2S] ferredoxin (R12424, EC 2.8.1.8). Catalysed by lipoyl synthase: WC39_00630.

Thiamine salvage pathway, HMP/HET => TMP (module M00899, complete in this genome)
Step 1: 5-(2-Hydroxyethyl)-4-methylthiazole <=> 4-Methyl-5-(2-phosphooxyethyl)thiazole. ATP + 5-(2-Hydroxyethyl)-4-methylthiazole <=> ADP + 4-Methyl-5-(2-phosphooxyethyl)thiazole (R04448, EC 2.7.1.50). Catalysed by hydroxyethylthiazole kinase: WC39_11085.
Step 2: New starting compound: 4-Amino-5-hydroxymethyl-2-methylpyrimidine <=> 4-Amino-2-methyl-5-(phosphooxymethyl)pyrimidine. ATP + 4-Amino-5-hydroxymethyl-2-methylpyrimidine <=> ADP + 4-Amino-2-methyl-5-(phosphooxymethyl)pyrimidine (R03471, EC 2.7.1.49). Catalysed by hydroxymethylpyrimidine kinase / phosphomethylpyrimidine kinase / thiamine-phosphate diphosphorylase: WC39_11095.
Step 3: 4-Amino-2-methyl-5-(phosphooxymethyl)pyrimidine <=> 4-Amino-5-hydroxymethyl-2-methylpyrimidine diphosphate. ATP + 4-Amino-2-methyl-5-(phosphooxymethyl)pyrimidine <=> ADP + 4-Amino-5-hydroxymethyl-2-methylpyrimidine diphosphate (R04509, EC 2.7.4.7). Catalysed by hydroxymethylpyrimidine kinase / phosphomethylpyrimidine kinase / thiamine-phosphate diphosphorylase: WC39_11095.
Step 4: 4-Amino-5-hydroxymethyl-2-methylpyrimidine diphosphate + 4-Methyl-5-(2-phosphooxyethyl)thiazole <=> Thiamin monophosphate. 4-Amino-5-hydroxymethyl-2-methylpyrimidine diphosphate + 4-Methyl-5-(2-phosphooxyethyl)thiazole <=> Diphosphate + Thiamin monophosphate (R03223, EC 2.5.1.3). Catalysed by hydroxymethylpyrimidine kinase / phosphomethylpyrimidine kinase / thiamine-phosphate diphosphorylase: WC39_11095.

Serine biosynthesis, glycerate-3P => serine (module M00020, complete in this genome)
Step 1: 3-Phospho-D-glycerate <=> 3-Phosphonooxypyruvate. 3-Phospho-D-glycerate + NAD+ <=> 3-Phosphonooxypyruvate + NADH + H+ (R01513, EC 1.1.1.95). Catalysed by D-3-phosphoglycerate dehydrogenase / 2-oxoglutarate reductase: WC39_11635.
Step 2: 3-Phosphonooxypyruvate <=> O-Phospho-L-serine. O-Phospho-L-serine + 2-Oxoglutarate <=> 3-Phosphonooxypyruvate + L-Glutamate (R04173, EC 2.6.1.52). Catalysed by phosphoserine aminotransferase: WC39_07760.
Step 3: O-Phospho-L-serine <=> L-Serine. O-Phospho-L-serine + H2O <=> L-Serine + Orthophosphate (R00582, EC 3.1.3.3). Catalysed by phosphoserine phosphatase: WC39_03000.

Proline biosynthesis, glutamate => proline (module M00015, complete in this genome)
Step 1: L-Glutamate <=> L-Glutamyl 5-phosphate. ATP + L-Glutamate <=> ADP + L-Glutamyl 5-phosphate (R00239, EC 2.7.2.11). Catalysed by glutamate 5-kinase: WC39_08855, WC39_09130.
Step 2: L-Glutamyl 5-phosphate <=> L-Glutamate 5-semialdehyde. L-Glutamate 5-semialdehyde + Orthophosphate + NADP+ <=> L-Glutamyl 5-phosphate + NADPH + H+ (R03313, EC 1.2.1.41). Catalysed by glutamate-5-semialdehyde dehydrogenase: WC39_01805.
Step 3: L-Glutamate 5-semialdehyde <=> (S)-1-Pyrroline-5-carboxylate. L-Glutamate 5-semialdehyde <=> (S)-1-Pyrroline-5-carboxylate + H2O (R03314). Non-enzymatic.
Step 4: (S)-1-Pyrroline-5-carboxylate <=> L-Proline. L-Proline + NADP+ <=> (S)-1-Pyrroline-5-carboxylate + NADPH + H+ (R01251, EC 1.5.1.2). Catalysed by pyrroline-5-carboxylate reductase: WC39_02735.

Phosphatidylethanolamine (PE) biosynthesis, PA => PS => PE (module M00093, complete in this genome)
Step 1: Phosphatidate <=> CDP-diacylglycerol. CTP + Phosphatidate <=> Diphosphate + CDP-diacylglycerol (R01799, EC 2.7.7.41). Catalysed by phosphatidate cytidylyltransferase: WC39_08690.
Step 2: CDP-diacylglycerol <=> Phosphatidylserine. CDP-diacylglycerol + L-Serine <=> CMP + Phosphatidylserine (R01800, EC 2.7.8.8). Catalysed by CDP-diacylglycerol---serine O-phosphatidyltransferase: pssA (WC39_11595).
Step 3: Phosphatidylserine <=> Phosphatidylethanolamine. Phosphatidylserine <=> Phosphatidylethanolamine + CO2 (R02055, EC 4.1.1.65). Catalysed by phosphatidylserine decarboxylase: WC39_02135, WC39_09145.

Arginine biosynthesis, ornithine => arginine (module M00844, complete in this genome)
Step 1: Carbamoyl phosphate + L-Ornithine <=> L-Citrulline. Carbamoyl phosphate + L-Ornithine <=> Orthophosphate + L-Citrulline (R01398, EC 2.1.3.3). Catalysed by ornithine carbamoyltransferase: WC39_01900.
Step 2: L-Citrulline + L-Aspartate <=> N-(L-Arginino)succinate. ATP + L-Citrulline + L-Aspartate <=> AMP + Diphosphate + N-(L-Arginino)succinate (R01954, EC 6.3.4.5). Catalysed by argininosuccinate synthase: WC39_08375.
Step 3: N-(L-Arginino)succinate <=> L-Arginine + Fumarate. N-(L-Arginino)succinate <=> Fumarate + L-Arginine (R01086, EC 4.3.2.1). Catalysed by argininosuccinate lyase: WC39_02905.

Glycogen biosynthesis, glucose-1P => glycogen/starch (module M00854, complete in this genome)
Step 1: D-Glucose 1-phosphate <=> UDP-glucose. Reaction R00289. No gene is listed for this step.
Step 2: UDP-glucose <=> Amylose. Reaction R00292. No gene is listed for this step.
Step 3: From the substrate of step 1: D-Glucose 1-phosphate <=> ADP-glucose. ATP + D-Glucose 1-phosphate <=> Diphosphate + ADP-glucose (R00948, EC 2.7.7.27). Catalysed by glucose-1-phosphate adenylyltransferase: glgC (WC39_08600).
Step 4: ADP-glucose <=> Amylose. ADP-glucose + Amylose <=> ADP + Amylose (R02421, EC 2.4.1.21). Catalysed by starch synthase: glgA (WC39_08595).
Step 5: Amylose <=> Starch (R02110, EC 2.4.1.18). Catalysed by 1,4-alpha-glucan branching enzyme: WC39_08610.

CMP-Neu5Ac biosynthesis, bacteria, UDP-GlcNAc => CMP-Neu5Ac (module M00922, complete in this genome)
Step 1: UDP-N-acetyl-alpha-D-glucosamine <=> N-Acetyl-D-mannosamine. UDP-N-acetyl-alpha-D-glucosamine + H2O <=> N-Acetyl-D-mannosamine + UDP (R00414, EC 3.2.1.183). Catalysed by UDP-N-acetylglucosamine 2-epimerase (hydrolysing): WC39_04025.
Step 2: N-Acetyl-D-mannosamine <=> N-Acetylneuraminate. N-Acetylneuraminate + Orthophosphate <=> N-Acetyl-D-mannosamine + Phosphoenolpyruvate + H2O (R01804, EC 2.5.1.56). Catalysed by N-acetylneuraminate synthase: WC39_04015.
Step 3: N-Acetylneuraminate <=> CMP-N-acetylneuraminate. CTP + N-Acetylneuraminate <=> Diphosphate + CMP-N-acetylneuraminate (R01117, EC 2.7.7.43). Catalysed by N-acylneuraminate cytidylyltransferase: WC39_04020.

Cysteine biosynthesis, serine => cysteine (module M00021, complete in this genome)
Step 1: L-Serine <=> O-Acetyl-L-serine. L-Serine + Acetyl-CoA <=> O-Acetyl-L-serine + CoA (R00586, EC 2.3.1.30). Catalysed by serine O-acetyltransferase: WC39_02205.
Step 2: O-Acetyl-L-serine + Hydrogen sulfide <=> L-Cysteine. O-Acetyl-L-serine + Hydrogen sulfide <=> L-Cysteine + Acetate (R00897, EC 2.5.1.47). Catalysed by cysteine synthase: WC39_04170.

Phosphate acetyltransferase-acetate kinase pathway, acetyl-CoA => acetate (module M00579, complete in this genome)
Step 1: Acetyl-CoA <=> Acetyl phosphate. Acetyl-CoA + Orthophosphate <=> CoA + Acetyl phosphate (R00230, EC 2.3.1.8). Catalysed by phosphate acetyltransferase: WC39_07135.
Step 2: Acetyl phosphate <=> Acetate. ATP + Acetate <=> ADP + Acetyl phosphate (R00315, EC 2.7.2.1). Catalysed by acetate kinase: WC39_07130.

Proline degradation, proline => glutamate (module M00970, complete in this genome)
Step 1: L-Proline <=> (S)-1-Pyrroline-5-carboxylate. L-Proline + Quinone <=> (S)-1-Pyrroline-5-carboxylate + Hydroquinone (R01253, EC 1.5.5.2). Catalysed by RHH-type transcriptional regulator, proline utilization regulon repressor / proline dehydrogenase / delta 1-pyrroline-5-carboxylate dehydrogenase: WC39_12365.
Step 2: (S)-1-Pyrroline-5-carboxylate <=> L-Glutamate 5-semialdehyde. L-Glutamate 5-semialdehyde <=> (S)-1-Pyrroline-5-carboxylate + H2O (R03314). Non-enzymatic.
Step 3: L-Glutamate 5-semialdehyde <=> L-Glutamate. L-Glutamate 5-semialdehyde + NADP+ + H2O <=> L-Glutamate + NADPH + H+ (R13148, EC 1.2.1.88). Catalysed by RHH-type transcriptional regulator, proline utilization regulon repressor / proline dehydrogenase / delta 1-pyrroline-5-carboxylate dehydrogenase: WC39_12365.

UDP-ManNAcA biosynthesis, UDP-GlcNAc => UDP-ManNAcA (module M01014, complete in this genome)
Step 1: UDP-N-acetyl-alpha-D-glucosamine <=> UDP-N-acetyl-D-mannosamine (R00420, EC 5.1.3.14). Catalysed by UDP-N-acetylglucosamine 2-epimerase (non-hydrolysing): WC39_00355.
Step 2: UDP-N-acetyl-D-mannosamine <=> UDP-N-acetyl-D-mannosaminouronate. UDP-N-acetyl-D-mannosamine + 2 NAD+ + H2O <=> UDP-N-acetyl-D-mannosaminouronate + 2 NADH + 2 H+ (R03317, EC 1.1.1.336). Catalysed by UDP-N-acetyl-D-mannosaminuronic acid dehydrogenase: WC39_00350, WC39_01260.

Glycolysis (Embden-Meyerhof pathway), glucose => pyruvate (module M00001, partly present)
Step 1: alpha-D-Glucose <=> alpha-D-Glucose 6-phosphate. Reaction R01786 or R02189 or R09085. No gene is listed for this step.
Step 2: alpha-D-Glucose 6-phosphate <=> D-Fructose 6-phosphate. Reaction R13199 (WC39_03935), as in step 9 of module M00004.
Step 3: D-Fructose 6-phosphate <=> D-Fructose 1,6-bisphosphate. ATP + D-Fructose 6-phosphate <=> ADP + D-Fructose 1,6-bisphosphate (R00756, EC 2.7.1.11). Catalysed by 6-phosphofructokinase 1: WC39_04600.
Step 4: D-Fructose 1,6-bisphosphate <=> Glycerone phosphate + D-Glyceraldehyde 3-phosphate. Reaction R01068 (WC39_03805), as in step 7 of module M00003.
Step 5: Glycerone phosphate <=> D-Glyceraldehyde 3-phosphate. Reaction R01015 (WC39_02075), as in step 6 of module M00003.
Step 6: D-Glyceraldehyde 3-phosphate <=> 3-Phospho-D-glyceroyl phosphate. Reaction R01061 (WC39_06170), as in step 5 of module M00003.
Step 7: 3-Phospho-D-glyceroyl phosphate <=> 3-Phospho-D-glycerate. Reaction R01512 (WC39_03800), as in step 4 of module M00003.
Step 8: 3-Phospho-D-glycerate <=> 2-Phospho-D-glycerate. Reaction R01518 (gpmA), as in step 3 of module M00003.
Step 9: 2-Phospho-D-glycerate <=> Phosphoenolpyruvate. Reaction R00658 (eno), as in step 2 of module M00003.
Step 10: Phosphoenolpyruvate <=> Pyruvate. ATP + Pyruvate <=> ADP + Phosphoenolpyruvate (R00200, EC 2.7.1.40). Catalysed by pyruvate kinase: WC39_03630.

Riboflavin biosynthesis, plants and bacteria, GTP => riboflavin/FMN/FAD (module M00125, partly present)
Step 1: GTP <=> 2,5-Diamino-6-(5-phospho-D-ribosylamino)pyrimidin-4(3H)-one. GTP + 4 H2O <=> Formate + 2,5-Diamino-6-(5-phospho-D-ribosylamino)pyrimidin-4(3H)-one + 2 Orthophosphate (R00425, EC 3.5.4.25). Catalysed by 3,4-dihydroxy 2-butanone 4-phosphate synthase / GTP cyclohydrolase II: WC39_09620.
Step 2: 2,5-Diamino-6-(5-phospho-D-ribosylamino)pyrimidin-4(3H)-one <=> 5-Amino-6-(5'-phosphoribosylamino)uracil. 2,5-Diamino-6-(5-phospho-D-ribosylamino)pyrimidin-4(3H)-one + H2O <=> 5-Amino-6-(5'-phosphoribosylamino)uracil + Ammonia (R03459, EC 3.5.4.26). Catalysed by diaminohydroxyphosphoribosylaminopyrimidine deaminase / 5-amino-6-(5-phosphoribosylamino)uracil reductase: WC39_09630.
Step 3: 5-Amino-6-(5'-phosphoribosylamino)uracil <=> 5-Amino-6-(5'-phospho-D-ribitylamino)uracil. 5-Amino-6-(5'-phospho-D-ribitylamino)uracil + NADP+ <=> 5-Amino-6-(5'-phosphoribosylamino)uracil + NADPH + H+ (R03458, EC 1.1.1.193). Catalysed by diaminohydroxyphosphoribosylaminopyrimidine deaminase / 5-amino-6-(5-phosphoribosylamino)uracil reductase: WC39_09630.
Step 4: 5-Amino-6-(5'-phospho-D-ribitylamino)uracil <=> 5-Amino-6-(1-D-ribitylamino)uracil. Reaction R07280. No gene is listed for this step.
Step 5: New starting compound: D-Ribulose 5-phosphate <=> L-3,4-Dihydroxybutan-2-one 4-phosphate. D-Ribulose 5-phosphate <=> L-3,4-Dihydroxybutan-2-one 4-phosphate + Formate (R07281, EC 4.1.99.12). Catalysed by 3,4-dihydroxy 2-butanone 4-phosphate synthase / GTP cyclohydrolase II: WC39_09620.
Step 6: 5-Amino-6-(1-D-ribitylamino)uracil + L-3,4-Dihydroxybutan-2-one 4-phosphate <=> 6,7-Dimethyl-8-(D-ribityl)lumazine. 5-Amino-6-(1-D-ribitylamino)uracil + L-3,4-Dihydroxybutan-2-one 4-phosphate <=> 6,7-Dimethyl-8-(D-ribityl)lumazine + 2 H2O + Orthophosphate (R04457, EC 2.5.1.78). Catalysed by 6,7-dimethyl-8-ribityllumazine synthase: WC39_09615.
Step 7: 6,7-Dimethyl-8-(D-ribityl)lumazine <=> Riboflavin. 2 6,7-Dimethyl-8-(D-ribityl)lumazine <=> Riboflavin + 5-Amino-6-(1-D-ribitylamino)uracil (R00066, EC 2.5.1.9). Catalysed by riboflavin synthase: WC39_09625.
Step 8: Riboflavin <=> FMN. ATP + Riboflavin <=> ADP + FMN (R00549, EC 2.7.1.26). Catalysed by riboflavin kinase / FMN adenylyltransferase: WC39_11610.
Step 9: FMN <=> FAD. ATP + FMN <=> Diphosphate + FAD (R00161, EC 2.7.7.2). Catalysed by riboflavin kinase / FMN adenylyltransferase: WC39_11610.

C5 isoprenoid biosynthesis, non-mevalonate pathway (module M00096, partly present)
Step 1: D-Glyceraldehyde 3-phosphate + Pyruvate <=> 1-Deoxy-D-xylulose 5-phosphate. Pyruvate + D-Glyceraldehyde 3-phosphate <=> 1-Deoxy-D-xylulose 5-phosphate + CO2 (R05636, EC 2.2.1.7). Catalysed by 1-deoxy-D-xylulose-5-phosphate synthase: WC39_03180.
Step 2: 1-Deoxy-D-xylulose 5-phosphate <=> 2-C-Methyl-D-erythritol 4-phosphate. 2-C-Methyl-D-erythritol 4-phosphate + NADP+ <=> 1-Deoxy-D-xylulose 5-phosphate + NADPH + H+ (R05688, EC 1.1.1.267). Catalysed by 1-deoxy-D-xylulose-5-phosphate reductoisomerase: WC39_09410.
Step 3: 2-C-Methyl-D-erythritol 4-phosphate <=> 4-(Cytidine 5'-diphospho)-2-C-methyl-D-erythritol. 2-C-Methyl-D-erythritol 4-phosphate + CTP <=> 4-(Cytidine 5'-diphospho)-2-C-methyl-D-erythritol + Diphosphate (R05633, EC 2.7.7.60). Catalysed by 2-C-methyl-D-erythritol 4-phosphate cytidylyltransferase: WC39_08660.
Step 4: 4-(Cytidine 5'-diphospho)-2-C-methyl-D-erythritol <=> 2-Phospho-4-(cytidine 5'-diphospho)-2-C-methyl-D-erythritol. 4-(Cytidine 5'-diphospho)-2-C-methyl-D-erythritol + ATP <=> 2-Phospho-4-(cytidine 5'-diphospho)-2-C-methyl-D-erythritol + ADP (R05634, EC 2.7.1.148). Catalysed by 4-diphosphocytidyl-2-C-methyl-D-erythritol kinase: WC39_07860.
Step 5: 2-Phospho-4-(cytidine 5'-diphospho)-2-C-methyl-D-erythritol <=> 2-C-Methyl-D-erythritol 2,4-cyclodiphosphate. 2-Phospho-4-(cytidine 5'-diphospho)-2-C-methyl-D-erythritol <=> 2-C-Methyl-D-erythritol 2,4-cyclodiphosphate + CMP (R05637, EC 4.6.1.12). Catalysed by 2-C-methyl-D-erythritol 2,4-cyclodiphosphate synthase: ispF (WC39_08655).
Step 6: 2-C-Methyl-D-erythritol 2,4-cyclodiphosphate <=> 1-Hydroxy-2-methyl-2-butenyl 4-diphosphate. 2-C-Methyl-D-erythritol 2,4-cyclodiphosphate + 2 Reduced ferredoxin <=> 1-Hydroxy-2-methyl-2-butenyl 4-diphosphate + H2O + 2 Oxidized ferredoxin (R08689, EC 1.17.7.1). Catalysed by (E)-4-hydroxy-3-methylbut-2-enyl-diphosphate synthase: WC39_02915. Alternatively: 1-Hydroxy-2-methyl-2-butenyl 4-diphosphate + H2O + Oxidized flavodoxin <=> 2-C-Methyl-D-erythritol 2,4-cyclodiphosphate + Reduced flavodoxin (R10859, EC 1.17.7.3). Catalysed by (E)-4-hydroxy-3-methylbut-2-enyl-diphosphate synthase: WC39_02915.
Step 7: 1-Hydroxy-2-methyl-2-butenyl 4-diphosphate <=> Isopentenyl diphosphate. 1-Hydroxy-2-methyl-2-butenyl 4-diphosphate + 2 Reduced ferredoxin + 2 H+ <=> Isopentenyl diphosphate + 2 Oxidized ferredoxin + H2O (R05884, EC 1.17.7.4). Catalysed by 4-hydroxy-3-methylbut-2-en-1-yl diphosphate reductase: ispH (WC39_13145).
Step 8: Isopentenyl diphosphate <=> Dimethylallyl diphosphate. Reaction R01123. No gene is listed for this step.

Formaldehyde assimilation, serine pathway (module M00346, partly present)
Step 1: Glycine <=> L-Serine. 5,10-Methylenetetrahydrofolate + Glycine + H2O <=> Tetrahydrofolate + L-Serine (R00945, EC 2.1.2.1). Catalysed by glycine hydroxymethyltransferase: glyA (WC39_03215).
Step 2: L-Serine <=> Hydroxypyruvate. Reaction R00588. No gene is listed for this step.
Step 3: Hydroxypyruvate <=> D-Glycerate. D-Glycerate + NAD+ <=> Hydroxypyruvate + NADH + H+ (R01388, EC 1.1.1.29). Catalysed by glycerate dehydrogenase: WC39_03130.
Step 4: D-Glycerate <=> 2-Phospho-D-glycerate. D-Glycerate + ATP <=> 2-Phospho-D-glycerate + ADP (R08572, EC 2.7.1.165). Catalysed by glycerate 2-kinase: WC39_00915.
Step 5: 2-Phospho-D-glycerate <=> Phosphoenolpyruvate. Reaction R00658 (eno), as in step 2 of module M00003.
Step 6: Phosphoenolpyruvate <=> Oxaloacetate. Orthophosphate + Oxaloacetate <=> H2O + Phosphoenolpyruvate + CO2 (R00345, EC 4.1.1.31). Catalysed by phosphoenolpyruvate carboxylase: WC39_04965.
Step 7: Oxaloacetate <=> (S)-Malate. Reaction R00342 (WC39_03015), as in step 10 of module M00009.
Step 8: (S)-Malate <=> L-Malyl-CoA. Reaction R01256. No gene is listed for this step.
Step 9: L-Malyl-CoA <=> Glyoxylate. Reaction R00473. No gene is listed for this step.
Step 10: Glyoxylate <=> Glycine. Reaction R00588. No gene is listed for this step.

De novo pyrimidine biosynthesis, glutamine (+ PRPP) => UMP (module M00051, partly present)
Step 1: L-Glutamine <=> Carbamoyl phosphate. 2 ATP + L-Glutamine + HCO3- + H2O <=> 2 ADP + Orthophosphate + L-Glutamate + Carbamoyl phosphate (R00575, EC 6.3.5.5). Catalysed by carbamoyl-phosphate synthase large subunit: carB (WC39_00170); carbamoyl-phosphate synthase small subunit: WC39_00165.
Step 2: Carbamoyl phosphate <=> N-Carbamoyl-L-aspartate. Reaction R01397. No gene is listed for this step.
Step 3: N-Carbamoyl-L-aspartate <=> (S)-Dihydroorotate. Reaction R01993. No gene is listed for this step.
Step 4: (S)-Dihydroorotate <=> Orotate. (S)-Dihydroorotate + Fumarate <=> Orotate + Succinate (R01867, EC 1.3.98.1). Catalysed by dihydroorotate dehydrogenase (fumarate): WC39_09975. Alternatively: (S)-Dihydroorotate + Quinone <=> Orotate + Hydroquinone (R01868, EC 1.3.5.2). Catalysed by dihydroorotate dehydrogenase: WC39_07850.
Step 5: Orotate + 5-Phospho-alpha-D-ribose 1-diphosphate <=> Orotidine 5'-phosphate. Orotidine 5'-phosphate + Diphosphate <=> Orotate + 5-Phospho-alpha-D-ribose 1-diphosphate (R01870, EC 2.4.2.10). Catalysed by orotate phosphoribosyltransferase: pyrE (WC39_09700).
Step 6: Orotidine 5'-phosphate <=> UMP. Orotidine 5'-phosphate <=> UMP + CO2 (R00965, EC 4.1.1.23). Catalysed by orotidine-5'-phosphate decarboxylase: WC39_06650.

Semi-phosphorylative Entner-Doudoroff pathway, gluconate => glycerate-3P (module M00308, partly present)
Step 1: D-Gluconic acid <=> 2-Dehydro-3-deoxy-D-gluconate. Reaction R01538. No gene is listed for this step.
Step 2: 2-Dehydro-3-deoxy-D-gluconate <=> 2-Dehydro-3-deoxy-6-phospho-D-gluconate. ATP + 2-Dehydro-3-deoxy-D-gluconate <=> ADP + 2-Dehydro-3-deoxy-6-phospho-D-gluconate (R01541, EC 2.7.1.45). Catalysed by 2-dehydro-3-deoxygluconokinase: WC39_00545.
Step 3: 2-Dehydro-3-deoxy-6-phospho-D-gluconate <=> D-Glyceraldehyde 3-phosphate + Pyruvate (R05605, EC 4.1.2.14). Catalysed by 2-dehydro-3-deoxyphosphogluconate aldolase / (4S)-4-hydroxy-2-oxoglutarate aldolase: WC39_00540.
Step 4: D-Glyceraldehyde 3-phosphate <=> 3-Phospho-D-glyceroyl phosphate. Reaction R01061 (WC39_06170), as in step 5 of module M00003.
Step 5: 3-Phospho-D-glyceroyl phosphate <=> 3-Phospho-D-glycerate. Reaction R01512 (WC39_03800), as in step 4 of module M00003.

Proline metabolism (module M00972, partly present)
Step 1: L-Ornithine <=> L-Glutamate 5-semialdehyde. L-Ornithine + 2-Oxoglutarate <=> L-Glutamate 5-semialdehyde + L-Glutamate (R00667, EC 2.6.1.13). Catalysed by ornithine--oxo-acid transaminase: rocD (WC39_12355).
Step 2: L-Glutamate 5-semialdehyde <=> (S)-1-Pyrroline-5-carboxylate. L-Glutamate 5-semialdehyde <=> (S)-1-Pyrroline-5-carboxylate + H2O (R03314). Non-enzymatic.
Step 3: (S)-1-Pyrroline-5-carboxylate <=> L-Proline. L-Proline + NAD+ <=> (S)-1-Pyrroline-5-carboxylate + NADH + H+ (R01248, EC 1.5.1.2). Catalysed by pyrroline-5-carboxylate reductase: WC39_02735. Alternatively: Reaction R01251 (WC39_02735), as in step 4 of module M00015.
Step 4: L-Proline <=> (S)-1-Pyrroline-5-carboxylate. Reaction R01253 (WC39_12365), as in step 1 of module M00970.

Adenine ribonucleotide degradation, AMP => Urate (module M00958, partly present)
Step 1: AMP <=> IMP. Reaction R00181. No gene is listed for this step.
Step 2: IMP <=> Inosine. IMP + H2O <=> Inosine + Orthophosphate (R01126, EC 3.1.3.5). Catalysed by 5'/3'-nucleotidase: surE (WC39_02065); 5'-nucleotidase / UDP-sugar diphosphatase: ushA (WC39_06795).
Step 3: From the substrate of step 1: AMP <=> Adenosine. AMP + H2O <=> Adenosine + Orthophosphate (R00183, EC 3.1.3.5). Catalysed by 5'/3'-nucleotidase: surE; 5'-nucleotidase / UDP-sugar diphosphatase: ushA.
Step 4: Adenosine <=> Inosine. Adenosine + H2O <=> Inosine + Ammonia (R01560, EC 3.5.4.4). Catalysed by purine-nucleoside/S-methyl-5'-thioadenosine phosphorylase / adenosine deaminase: WC39_07445.
Step 5: Inosine <=> Hypoxanthine. Inosine + Orthophosphate <=> Hypoxanthine + alpha-D-Ribose 1-phosphate (R01863, EC 2.4.2.1). Catalysed by purine-nucleoside phosphorylase: deoD (WC39_04075); purine-nucleoside/S-methyl-5'-thioadenosine phosphorylase / adenosine deaminase: WC39_07445.
Step 6: Hypoxanthine <=> Xanthine. Reaction R01768 or R01769. No gene is listed for this step.
